One subsystem of AGORA2 Klebsiella pneumoniae subsp pneumoniae KPNIH16, a genome-scale metabolic model of Klebsiella pneumoniae subsp pneumoniae KPNIH16, version 2.01: 17 reactions and 22 genes.
Reactions are grouped by the subsystem they have in other AGORA2 strains.

reaction | equation | compartment | EC | gene rule | PMID
1-Phosphatidyl-1D-Myo-Inositol-3, 4-Bisphosphate 4-Phosphohydrolase | Water + 1-phosphatidyl-1D-myo-inositol 3,4-bisphosphate(5-) → 1-phosphatidyl-1D-myo-inositol 3-phosphate(3-) + hydrogenphosphate | cytoplasm | 3.1.3.66 | KPNIH16_RS12145 | -
Phosphatidylinositol-3, 4, 5-Trisphosphate 3-Phosphatase | Water + 1-phosphatidyl-1D-myo-inositol 3,4-bisphosphate(5-) → 1-phosphatidyl-1D-myo-inositol 4-phosphate(3-) + hydrogenphosphate | cytoplasm | 3.1.3.67 | WP_004140335.1 | -
ATP:1-phosphatidyl-1D-myo-inositol-4-phosphate 5-phosphotransferase | ATP + 1-phosphatidyl-1D-myo-inositol 4-phosphate(3-) ⇌ ADP + proton + phosphatidylinositol 4,5-bisphosphate | cytoplasm | - | WP_002920267.1 | -
Inositol-1, 3-Bisphosphate 3-Phosphatase | Water + 1D-myo-Inositol 1,3-bisphosphate → 1D-myo-inositol 1-phosphate(2-) + hydrogenphosphate | cytoplasm | 3.1.3.64 | WP_004140335.1 | -
Myo-Inositol 1-Phosphatase | Water + 1D-myo-inositol 1-phosphate(2-) → myo-inositol + hydrogenphosphate | cytoplasm | 3.1.3.25 | KPNIH16_RS07375 or KPNIH16_RS21425 or KPNIH16_RS10855 | -
inositol 2 dehydrogenase | myo-inositol + Nicotinamide adenine dinucleotide → 2-Inosose + proton + Nicotinamide adenine dinucleotide - reduced | cytoplasm | 1.1.1.18 | KPNIH16_RS04515 or KPNIH16_RS04525 or WP_004152192.1 | -
2-Inosose dehydratase | 2-Inosose → D-2,3-Diketo 4-deoxy-epi-inositol + Water | cytoplasm | 4.2.1.44 | KPNIH16_RS08820 or KPNIH16_RS04510 or KPNIH16_RS04090 | -
D-2,3-Diketo 4-deoxy-epi-inositol dehydratase | D-2,3-Diketo 4-deoxy-epi-inositol + Water → 2-deoxy-5-keto-D-gluconic acid + proton | cytoplasm | 3.7.1 | KPNIH16_RS04105 | -
5-deoxy-glucuronate isomerase (EC 5.3.1.-) | 5-Deoxy glucuronic acid ⇌ 2-deoxy-5-keto-D-gluconic acid | cytoplasm | 5.3.1.30 | WP_002886959.1 or KPNIH16_RS12465 | -
2-Deoxy-5-Keto-D-gluconate kinase | ATP + 2-deoxy-5-keto-D-gluconic acid → ADP + 6-phosphonato-5-dehydro-2-deoxy-D-gluconate(3-) + proton | cytoplasm | 2.7.1.92 | KPNIH16_RS04110 and (WP_002886959.1 or KPNIH16_RS12465) | -
2-Deoxy-5-keto-D-gluconate 6-phosphate aldolase | 6-phosphonato-5-dehydro-2-deoxy-D-gluconate(3-) → Dihydroxyacetone phosphate + 3-oxopropanoate | cytoplasm | 4.1.2.29 | - | -
D-2,3-Dikety 4-deoxy-epi-inisitol dehydratase | D-2,3-Diketo 4-deoxy-epi-inositol + Water → 5-Deoxy glucuronic acid + proton | cytoplasm | 3.7.1.22 | KPNIH16_RS04105 or KPNIH16_RS19890 | -
Inositol-1, 4, 5-Trisphosphate 3-Kinase | ATP + 1D-myo-inositol 1,4,5-trisphosphate(6-) → ADP + proton + 1D-myo-inositol 1,3,4,5-tetrakisphosphate(8-) | cytoplasm | - | KPNIH16_RS13655 or WP_002898174.1 | -
Inositol-3, 4-Bisphosphate 4-Phosphatase | Water + 1D-myo-Inositol 3,4-bisphosphate → 1D-myo-inositol 3-phosphate(2-) + hydrogenphosphate | cytoplasm | 3.1.3.66 | KPNIH16_RS12145 | -
Myo-Inositol 3-Phosphatase | Water + 1D-myo-inositol 3-phosphate(2-) → myo-inositol + hydrogenphosphate | cytoplasm | 3.1.3.25 | KPNIH16_RS10855 or KPNIH16_RS21425 or KPNIH16_RS07375 | -
Myo-Inositol 4-Phosphatase | Water + 1D-myo-inositol 4-phosphate(2-) → myo-inositol + hydrogenphosphate | cytoplasm | 3.1.3.25 | KPNIH16_RS07375 or KPNIH16_RS21425 or KPNIH16_RS10855 | -
myo-Inositol-hexakisphosphate 6-phosphohydrolase | Water + myo-inositol hexakisphosphate(12-) ⇌ myo-inositol 1,3,4,5,6-pentakisphosphate(10-) + hydrogenphosphate | cytoplasm | - | KPNIH16_RS20455 or KPNIH16_RS23000 or WP_002887797.1 | -

Subsystem: Inositol phosphate metabolism